Glycolysis / Gluconeogenesis - Azospirillum brasilense Sp 7
KEGG pathway abf00010
Organism: Azospirillum brasilense Sp 7 (Prokaryotes > Bacteria > Alphaproteobacteria > Azospirillum)
Genes are placed on KEGG's reference pathway by orthology. The organism may not use every step.
Class: Metabolism > Carbohydrate metabolism

Glycolysis is the process of converting glucose into pyruvate and generating small amounts of ATP (energy) and NADH (reducing power). It is a central pathway that produces important precursor metabolites: six-carbon compounds of glucose-6P and fructose-6P and three-carbon compounds of glycerone-P, glyceraldehyde-3P, glycerate-3P, phosphoenolpyruvate, and pyruvate. Acetyl-CoA, another important precursor metabolite, is produced by oxidative decarboxylation of pyruvate. When the enzyme genes of this pathway are examined in completely sequenced genomes, the reaction steps of three-carbon compounds from glycerone-P to pyruvate form a conserved core module, which is found in almost all organisms and which sometimes contains operon structures in bacterial genomes. Gluconeogenesis is a synthesis pathway of glucose from noncarbohydrate precursors. It is essentially a reversal of glycolysis with minor variations of alternative paths.

[Glycolysis (Embden-Meyerhof pathway), glucose => pyruvate (module M00001, complete in this genome)]
(1) alpha-D-Glucose => alpha-D-Glucose 6-phosphate. ATP + alpha-D-Glucose <=> ADP + alpha-D-Glucose 6-phosphate (R01786, EC 2.7.1.2). Catalysed by glucokinase: AMK58_04480.
(2) alpha-D-Glucose 6-phosphate <=> D-Fructose 6-phosphate (R13199, EC 5.3.1.9). Catalysed by glucose-6-phosphate isomerase: pgi (AMK58_10985).
(3) D-Fructose 6-phosphate => D-Fructose 1,6-bisphosphate. ATP + D-Fructose 6-phosphate <=> ADP + D-Fructose 1,6-bisphosphate (R00756, EC 2.7.1.11). Catalysed by 6-phosphofructokinase 2: AMK58_28230; ATP-dependent phosphofructokinase / diphosphate-dependent phosphofructokinase: AMK58_05130.
(4) D-Fructose 1,6-bisphosphate <=> Glycerone phosphate + D-Glyceraldehyde 3-phosphate (R01068, EC 4.1.2.13). Catalysed by fructose-bisphosphate aldolase, class II: AMK58_27050; fructose-bisphosphate aldolase, class I: AMK58_09340.
(5) Glycerone phosphate <=> D-Glyceraldehyde 3-phosphate. D-Glyceraldehyde 3-phosphate <=> Glycerone phosphate (R01015, EC 5.3.1.1). Catalysed by triosephosphate isomerase (TIM): AMK58_06430.
(6) D-Glyceraldehyde 3-phosphate <=> 3-Phospho-D-glyceroyl phosphate. D-Glyceraldehyde 3-phosphate + Orthophosphate + NAD+ <=> 3-Phospho-D-glyceroyl phosphate + NADH + H+ (R01061, EC 1.2.1.12). Catalysed by glyceraldehyde 3-phosphate dehydrogenase (phosphorylating): gapA (AMK58_09320), gapA (AMK58_25245).
(7) 3-Phospho-D-glyceroyl phosphate <=> 3-Phospho-D-glycerate. ATP + 3-Phospho-D-glycerate <=> ADP + 3-Phospho-D-glyceroyl phosphate (R01512, EC 2.7.2.3). Catalysed by phosphoglycerate kinase: pgk (AMK58_11860).
(8) 3-Phospho-D-glycerate <=> 2-Phospho-D-glycerate. 2-Phospho-D-glycerate <=> 3-Phospho-D-glycerate (R01518, EC 5.4.2.11, 5.4.2.12). Catalysed by 2,3-bisphosphoglycerate-dependent phosphoglycerate mutase: gpmA (AMK58_20505); 2,3-bisphosphoglycerate-independent phosphoglycerate mutase: AMK58_11710; 2,3-bisphosphoglycerate-dependent phosphoglycerate mutase: AMK58_00190, AMK58_23510.
(9) 2-Phospho-D-glycerate <=> Phosphoenolpyruvate. 2-Phospho-D-glycerate <=> Phosphoenolpyruvate + H2O (R00658, EC 4.2.1.11). Catalysed by enolase 1/2/3: eno (AMK58_06485), AMK58_18585, eno (AMK58_26500).
(10) Phosphoenolpyruvate => Pyruvate. ATP + Pyruvate <=> ADP + Phosphoenolpyruvate (R00200, EC 2.7.1.40). Catalysed by pyruvate kinase: AMK58_05790, AMK58_06980, AMK58_18480, AMK58_26455.

[Gluconeogenesis, oxaloacetate => fructose-6P (module M00003, complete in this genome)]
(1) Oxaloacetate => Phosphoenolpyruvate. GTP + Oxaloacetate <=> GDP + Phosphoenolpyruvate + CO2 (R00431, EC 4.1.1.32). Catalysed by phosphoenolpyruvate carboxykinase (GTP): AMK58_23415. Alternatively: ITP + Oxaloacetate <=> IDP + Phosphoenolpyruvate + CO2 (R00726, EC 4.1.1.32). Catalysed by phosphoenolpyruvate carboxykinase (GTP): AMK58_23415.
(2) Phosphoenolpyruvate <=> 2-Phospho-D-glycerate. Reaction R00658 (eno, AMK58_18585), as in step 9 of module M00001.
(3) 2-Phospho-D-glycerate <=> 3-Phospho-D-glycerate. Reaction R01518 (gpmA, AMK58_11710, AMK58_00190, AMK58_23510), as in step 8 of module M00001.
(4) 3-Phospho-D-glycerate <=> 3-Phospho-D-glyceroyl phosphate. Reaction R01512 (pgk), as in step 7 of module M00001.
(5) 3-Phospho-D-glyceroyl phosphate <=> D-Glyceraldehyde 3-phosphate. Reaction R01061 (gapA), as in step 6 of module M00001.
(6) D-Glyceraldehyde 3-phosphate <=> Glycerone phosphate. Reaction R01015 (AMK58_06430), as in step 5 of module M00001.
(7) Glycerone phosphate + D-Glyceraldehyde 3-phosphate <=> D-Fructose 1,6-bisphosphate. Reaction R01068 (AMK58_27050, AMK58_09340), as in step 4 of module M00001.
(8) D-Fructose 1,6-bisphosphate => D-Fructose 6-phosphate. D-Fructose 1,6-bisphosphate + H2O <=> D-Fructose 6-phosphate + Orthophosphate (R00762, EC 3.1.3.11). Catalysed by fructose-1,6-bisphosphatase II / sedoheptulose-1,7-bisphosphatase: glpX (AMK58_06775).

[Pyruvate oxidation, pyruvate => acetyl-CoA (module M00307, complete in this genome)]
(1) Pyruvate + Thiamin diphosphate => 2-(alpha-Hydroxyethyl)thiamine diphosphate. Pyruvate + Thiamin diphosphate <=> 2-(alpha-Hydroxyethyl)thiamine diphosphate + CO2 (R00014, EC 1.2.4.1). Catalysed by pyruvate dehydrogenase E1 component subunit alpha: AMK58_17655; pyruvate dehydrogenase E1 component subunit beta: AMK58_17650; pyruvate dehydrogenase E1 component: AMK58_24415.
(2) 2-(alpha-Hydroxyethyl)thiamine diphosphate + Enzyme N6-(lipoyl)lysine <=> [Dihydrolipoyllysine-residue acetyltransferase] S-acetyldihydrolipoyllysine + Thiamin diphosphate (R03270, EC 1.2.4.1). Catalysed by pyruvate dehydrogenase E1 component subunit alpha: AMK58_17655; pyruvate dehydrogenase E1 component subunit beta: AMK58_17650; pyruvate dehydrogenase E1 component: AMK58_24415.
(3) [Dihydrolipoyllysine-residue acetyltransferase] S-acetyldihydrolipoyllysine <=> Acetyl-CoA + Enzyme N6-(dihydrolipoyl)lysine. Acetyl-CoA + Enzyme N6-(dihydrolipoyl)lysine <=> CoA + [Dihydrolipoyllysine-residue acetyltransferase] S-acetyldihydrolipoyllysine (R02569, EC 2.3.1.12). Catalysed by pyruvate dehydrogenase E2 component (dihydrolipoyllysine-residue acetyltransferase): AMK58_15665, AMK58_17645.
  Alternative to steps 1-3: Pyruvate => Acetyl-CoA. Pyruvate + CoA + NAD+ <=> Acetyl-CoA + CO2 + NADH + H+ (R00209, EC 1.2.1.104). Catalysed by pyruvate dehydrogenase E1 component subunit alpha: AMK58_17655; pyruvate dehydrogenase E1 component subunit beta: AMK58_17650; pyruvate dehydrogenase E1 component: AMK58_24415; dihydrolipoyl dehydrogenase: AMK58_11795, AMK58_17640; pyruvate dehydrogenase E2 component (dihydrolipoyllysine-residue acetyltransferase): AMK58_15665, AMK58_17645. Alternatively: 2 Reduced ferredoxin + Acetyl-CoA + CO2 + 2 H+ <=> 2 Oxidized ferredoxin + Pyruvate + CoA (R01196, EC 1.2.7.11). Catalysed by 2-oxoglutarate/2-oxoacid ferredoxin oxidoreductase subunit alpha: AMK58_13260; 2-oxoglutarate/2-oxoacid ferredoxin oxidoreductase subunit beta: AMK58_13265.
(4) Enzyme N6-(dihydrolipoyl)lysine <=> Enzyme N6-(lipoyl)lysine. Enzyme N6-(dihydrolipoyl)lysine + NAD+ <=> Enzyme N6-(lipoyl)lysine + NADH + H+ (R07618, EC 1.8.1.4). Catalysed by dihydrolipoyl dehydrogenase: AMK58_11795, AMK58_17640.

[Further reactions]
  alpha-D-Glucose <=> beta-D-Glucose (R01602, EC 5.1.3.3). Catalysed by aldose 1-epimerase: AMK58_17740, AMK58_27430.
  beta-D-Glucose => beta-D-Glucose 6-phosphate. ATP + beta-D-Glucose <=> ADP + beta-D-Glucose 6-phosphate (R01600, EC 2.7.1.2). Catalysed by glucokinase: AMK58_04480.
  alpha-D-Glucose 6-phosphate <=> beta-D-Glucose 6-phosphate (R02739, EC 5.3.1.9). Catalysed by glucose-6-phosphate isomerase: pgi.
  alpha-D-Glucose 6-phosphate <=> beta-D-Fructose 6-phosphate (R02740, EC 5.3.1.9). Catalysed by glucose-6-phosphate isomerase: pgi.
  D-Fructose 6-phosphate <=> D-Fructose 1,6-bisphosphate. Diphosphate + D-Fructose 6-phosphate <=> Orthophosphate + D-Fructose 1,6-bisphosphate (R00764, EC 2.7.1.90). Catalysed by ATP-dependent phosphofructokinase / diphosphate-dependent phosphofructokinase: AMK58_05130.
  Pyruvate <=> Phosphoenolpyruvate. ATP + Pyruvate + Orthophosphate <=> AMP + Phosphoenolpyruvate + Diphosphate (R00206, EC 2.7.9.1). Catalysed by pyruvate, orthophosphate dikinase: AMK58_06990, AMK58_27295.
  Acetate => Acetyl-CoA. ATP + Acetate + CoA <=> AMP + Diphosphate + Acetyl-CoA (R00235, EC 6.2.1.1). Catalysed by acetyl-CoA synthetase: AMK58_02065, AMK58_20165, AMK58_23185.
  Acetaldehyde <=> Acetate. Acetaldehyde + NAD+ + H2O <=> Acetate + NADH + H+ (R00710, EC 1.2.1.3). Catalysed by aldehyde dehydrogenase (NAD+): AMK58_27160, AMK58_28055.
  Acetaldehyde <=> Acetate. Acetaldehyde + NADP+ + H2O <=> Acetate + NADPH + H+ (R00711, EC 1.2.1.-). Catalysed by aldehyde dehydrogenase: AMK58_03455.
  (S)-Lactate <=> Pyruvate. (S)-Lactate + NAD+ <=> Pyruvate + NADH + H+ (R00703, EC 1.1.1.27). Catalysed by L-lactate dehydrogenase: AMK58_00850.
  Ethanol <=> Acetaldehyde. Ethanol + NAD+ <=> Acetaldehyde + NADH + H+ (R00754, EC 1.1.1.1). Catalysed by S-(hydroxymethyl)glutathione dehydrogenase / alcohol dehydrogenase: AMK58_15110; acetaldehyde dehydrogenase / alcohol dehydrogenase: AMK58_25455; alcohol dehydrogenase, propanol-preferring: AMK58_28160.
  D-Glucose 1-phosphate <=> alpha-D-Glucose 6-phosphate (R00959, EC 5.4.2.2). Catalysed by phosphoglucomutase: AMK58_12950.
  D-Glucose => alpha-D-Glucose 6-phosphate. Protein N(pi)-phospho-L-histidine + D-Glucose <=> Protein histidine + alpha-D-Glucose 6-phosphate (R02738, EC 2.7.1.199). Catalysed by glucose PTS system EIICB or EIICBA component: AMK58_28215.
  Ethanol <=> Acetaldehyde. Ethanol + 2 Ferricytochrome c <=> 2 Ferrocytochrome c + Acetaldehyde + 2 H+ (R05198, EC 1.1.2.8). Catalysed by alcohol dehydrogenase (cytochrome c): AMK58_03515.

[Compounds on the reference map, across all species]
Pyruvate; Acetyl-CoA; D-Glucose; Acetate; Oxaloacetate; Thiamin diphosphate; Phosphoenolpyruvate; Acetaldehyde; D-Fructose 6-phosphate; D-Glucose 1-phosphate; Glycerone phosphate; D-Glyceraldehyde 3-phosphate; (S)-Lactate; 3-Phospho-D-glycerate; beta-D-Glucose; 3-Phospho-D-glyceroyl phosphate; alpha-D-Glucose; D-Fructose 1,6-bisphosphate; Ethanol; 2-Phospho-D-glycerate; alpha-D-Glucose 6-phosphate; 2,3-Bisphospho-D-glycerate; beta-D-Glucose 6-phosphate; Salicin; 2-(alpha-Hydroxyethyl)thiamine diphosphate; Arbutin; Arbutin 6-phosphate; Salicin 6-phosphate; Enzyme N6-(lipoyl)lysine; Enzyme N6-(dihydrolipoyl)lysine; [Dihydrolipoyllysine-residue acetyltransferase] S-acetyldihydrolipoyllysine

[Modules complete in this genome]
  Glycolysis, core module involving three-carbon compounds (M00002)
  Gluconeogenesis, oxaloacetate => fructose-6P (M00003)
  Glycolysis (Embden-Meyerhof pathway), glucose => pyruvate (M00001)
  Pyruvate oxidation, pyruvate => acetyl-CoA (M00307)

[Related pathways]
  Citrate cycle (TCA cycle); Pentose phosphate pathway; Starch and sucrose metabolism; Pyruvate metabolism; Propanoate metabolism; Carbon fixation by Calvin cycle
